A KEGG organism pathway
Organism: Francisella philomiragia subsp. philomiragia ATCC 25015 O#319L (Prokaryotes > Bacteria > other Gammaproteobacteria > Francisella)
Genes are placed on KEGG's reference pathway by orthology. The organism may not use every step.

Reaction sequence 1:
Step 1: Malonyl-[acyl-carrier protein] => Malonyl-[acp] methyl ester. S-Adenosyl-L-methionine + Malonyl-[acyl-carrier protein] <=> S-Adenosyl-L-homocysteine + Malonyl-[acp] methyl ester (R09543, EC 2.1.1.197). Catalysed by malonyl-CoA O-methyltransferase: BZ13_1666, BZ13_187.
Step 2: Malonyl-[acp] methyl ester => 3-Ketoglutaryl-[acp] methyl ester. Malonyl-[acp] methyl ester + Malonyl-[acyl-carrier protein] <=> 3-Ketoglutaryl-[acp] methyl ester + CO2 + Acyl-carrier protein (R10115, EC 2.3.1.179, 2.3.1.41). Catalysed by 3-oxoacyl-[acyl-carrier-protein] synthase I: BZ13_937; 3-oxoacyl-[acyl-carrier-protein] synthase II: fabF (BZ13_651), BZ13_934.
Step 3: 3-Ketoglutaryl-[acp] methyl ester => 3-Hydroxyglutaryl-[acp] methyl ester. 3-Ketoglutaryl-[acp] methyl ester + NADPH + H+ <=> 3-Hydroxyglutaryl-[acp] methyl ester + NADP+ (R10116, EC 1.1.1.100). Catalysed by 3-oxoacyl-[acyl-carrier protein] reductase: fabG (BZ13_649), BZ13_935.
Step 4: 3-Hydroxyglutaryl-[acp] methyl ester => Enoylglutaryl-[acp] methyl ester. 3-Hydroxyglutaryl-[acp] methyl ester <=> Enoylglutaryl-[acp] methyl ester + H2O (R10117, EC 4.2.1.59). Catalysed by 3-hydroxyacyl-[acyl-carrier-protein] dehydratase: fabZ (BZ13_807), BZ13_944.
Step 5: Enoylglutaryl-[acp] methyl ester => Glutaryl-[acp] methyl ester. Enoylglutaryl-[acp] methyl ester + NADPH + H+ <=> Glutaryl-[acp] methyl ester + NADP+ (R10118, EC 1.3.1.10). Catalysed by enoyl-[acyl-carrier protein] reductase I: fabI (BZ13_523).
Step 6: Glutaryl-[acp] methyl ester => 3-Ketopimeloyl-[acp] methyl ester. Glutaryl-[acp] methyl ester + Malonyl-[acyl-carrier protein] <=> 3-Ketopimeloyl-[acp] methyl ester + CO2 + Acyl-carrier protein (R10119, EC 2.3.1.179, 2.3.1.41). Catalysed by 3-oxoacyl-[acyl-carrier-protein] synthase I: BZ13_937; 3-oxoacyl-[acyl-carrier-protein] synthase II: fabF, BZ13_934.
Step 7: 3-Ketopimeloyl-[acp] methyl ester => 3-Hydroxypimeloyl-[acp] methyl ester. 3-Ketopimeloyl-[acp] methyl ester + NADPH + H+ <=> 3-Hydroxypimeloyl-[acp] methyl ester + NADP+ (R10120, EC 1.1.1.100). Catalysed by 3-oxoacyl-[acyl-carrier protein] reductase: fabG, BZ13_935.
Step 8: 3-Hydroxypimeloyl-[acp] methyl ester => Enoylpimeloyl-[acp] methyl ester. 3-Hydroxypimeloyl-[acp] methyl ester <=> Enoylpimeloyl-[acp] methyl ester + H2O (R10121, EC 4.2.1.59). Catalysed by 3-hydroxyacyl-[acyl-carrier-protein] dehydratase: fabZ, BZ13_944.
Step 9: Enoylpimeloyl-[acp] methyl ester => Pimeloyl-[acyl-carrier protein] methyl ester. Enoylpimeloyl-[acp] methyl ester + NADPH + H+ <=> Pimeloyl-[acyl-carrier protein] methyl ester + NADP+ (R10122, EC 1.3.1.10). Catalysed by enoyl-[acyl-carrier protein] reductase I: fabI.
Step 10: Pimeloyl-[acyl-carrier protein] methyl ester => Pimeloyl-[acyl-carrier protein]. Pimeloyl-[acyl-carrier protein] methyl ester + H2O <=> Pimeloyl-[acyl-carrier protein] + Methanol (R09725, EC 3.1.1.85). Catalysed by pimeloyl-[acyl-carrier protein] methyl ester esterase: BZ13_192.

Reaction sequence 2:
Step 1: UMP <=> UDP. ATP + UMP <=> ADP + UDP (R00158, EC 2.7.4.22). Catalysed by uridylate kinase: pyrH (BZ13_1429).
Step 2: UDP <=> UTP. ATP + UDP <=> ADP + UTP (R00156, EC 2.7.4.6). Catalysed by nucleoside-diphosphate kinase: BZ13_1479.
Step 3: UTP => CTP. ATP + UTP + Ammonia <=> ADP + Orthophosphate + CTP (R00571, EC 6.3.4.2). Catalysed by CTP synthase: pyrG (BZ13_1478). Alternatively: ATP + UTP + L-Glutamine + H2O <=> ADP + Orthophosphate + CTP + L-Glutamate (R00573, EC 6.3.4.2). Catalysed by CTP synthase: pyrG.
Step 4: CTP <=> CDP. ATP + CDP <=> ADP + CTP (R00570, EC 2.7.4.6). Catalysed by nucleoside-diphosphate kinase: BZ13_1479.

Reaction sequence 3:
Step 1: Pantothenate => D-4'-Phosphopantothenate. ATP + Pantothenate <=> ADP + D-4'-Phosphopantothenate (R03018, EC 2.7.1.33). Catalysed by type III pantothenate kinase: coaX (BZ13_1023), coaX (BZ13_665).
Step 2: D-4'-Phosphopantothenate => (R)-4'-Phosphopantothenoyl-L-cysteine. CTP + D-4'-Phosphopantothenate + L-Cysteine <=> CMP + Diphosphate + (R)-4'-Phosphopantothenoyl-L-cysteine (R04231, EC 6.3.2.5). Catalysed by phosphopantothenoylcysteine decarboxylase / phosphopantothenate---cysteine ligase: coaBC (BZ13_109).
Step 3: (R)-4'-Phosphopantothenoyl-L-cysteine => Pantetheine 4'-phosphate. (R)-4'-Phosphopantothenoyl-L-cysteine <=> Pantetheine 4'-phosphate + CO2 (R03269, EC 4.1.1.36). Catalysed by phosphopantothenoylcysteine decarboxylase / phosphopantothenate---cysteine ligase: coaBC.
Step 4: Pantetheine 4'-phosphate => Dephospho-CoA. ATP + Pantetheine 4'-phosphate <=> Diphosphate + Dephospho-CoA (R03035, EC 2.7.7.3). Catalysed by pantetheine-phosphate adenylyltransferase: coaD (BZ13_1953).
Step 5: Dephospho-CoA => CoA. ATP + Dephospho-CoA <=> ADP + CoA (R00130, EC 2.7.1.24). Catalysed by dephospho-CoA kinase: coaE (BZ13_880).

Reaction sequence 4:
Step 1: Pimeloyl-[acyl-carrier protein] => 8-Amino-7-oxononanoate. Pimeloyl-[acyl-carrier protein] + L-Alanine <=> 8-Amino-7-oxononanoate + Acyl-carrier protein + CO2 (R10124, EC 2.3.1.47). Catalysed by 8-amino-7-oxononanoate synthase: BZ13_188, BZ13_877.
Step 2: New starting compound: Pimeloyl-CoA => 8-Amino-7-oxononanoate. Pimeloyl-CoA + L-Alanine <=> 8-Amino-7-oxononanoate + CoA + CO2 (R03210, EC 2.3.1.47). Catalysed by 8-amino-7-oxononanoate synthase: BZ13_188, BZ13_877.
Step 3: 8-Amino-7-oxononanoate => 7,8-Diaminononanoate. S-Adenosyl-L-methionine + 8-Amino-7-oxononanoate <=> S-Adenosyl-4-methylthio-2-oxobutanoate + 7,8-Diaminononanoate (R03231, EC 2.6.1.62). Catalysed by adenosylmethionine---8-amino-7-oxononanoate aminotransferase: bioA (BZ13_190).
Step 4: 7,8-Diaminononanoate => Dethiobiotin. ATP + 7,8-Diaminononanoate + CO2 <=> ADP + Orthophosphate + Dethiobiotin (R03182, EC 6.3.3.3). Catalysed by dethiobiotin synthetase: bioD (BZ13_185).
Step 5: Dethiobiotin => Biotin. Dethiobiotin + Sulfur donor + 2 S-Adenosyl-L-methionine + 2 e- + 2 H+ <=> Biotin + 2 L-Methionine + 2 5'-Deoxyadenosine (R01078, EC 2.8.1.6). Catalysed by biotin synthase: bioB (BZ13_189).

Reaction sequence 5:
Step 1: IMP => N6-(1,2-Dicarboxyethyl)-AMP. GTP + IMP + L-Aspartate <=> GDP + Orthophosphate + N6-(1,2-Dicarboxyethyl)-AMP (R01135, EC 6.3.4.4). Catalysed by adenylosuccinate synthase: purA (BZ13_1379).
Step 2: N6-(1,2-Dicarboxyethyl)-AMP => AMP. N6-(1,2-Dicarboxyethyl)-AMP <=> Fumarate + AMP (R01083, EC 4.3.2.2). Catalysed by adenylosuccinate lyase: purB (BZ13_1121).
Step 3: AMP => ADP. ATP + AMP <=> 2 ADP (R00127, EC 2.7.4.3). Catalysed by adenylate kinase: BZ13_95.
Step 4: ADP => ATP. ATP + NDP <=> ADP + Nucleoside triphosphate (R00331, EC 2.7.4.6). Catalysed by nucleoside-diphosphate kinase: BZ13_1479.

Reaction sequence 6:
Step 1: Octanoyl-[acp] => [Lipoyl-carrier protein E2]-N6-octanoyl-L-lysine. Octanoyl-[acp] + Lipoyl-carrier protein E2 <=> [Lipoyl-carrier protein E2]-N6-octanoyl-L-lysine + Acyl-carrier protein (R12427, EC 2.3.1.181). Catalysed by lipoyl(octanoyl) transferase: lipB (BZ13_288).
Step 2: [Lipoyl-carrier protein E2]-N6-octanoyl-L-lysine => Enzyme N6-(dihydrolipoyl)lysine. [Lipoyl-carrier protein E2]-N6-octanoyl-L-lysine + [Fe-S] cluster scaffold protein carrying a [4Fe-4S]2+ cluster + 2 S-Adenosyl-L-methionine + 2 Reduced [2Fe-2S] ferredoxin + 8 H+ <=> Enzyme N6-(dihydrolipoyl)lysine + [Fe-S] cluster scaffold protein + 2 Hydrogen sulfide + 4 Fe2+ + 2 L-Methionine + 2 5'-Deoxyadenosine + 2 Oxidized [2Fe-2S] ferredoxin (R12423, EC 2.8.1.8). Catalysed by lipoyl synthase: lipA (BZ13_426).
Step 3: From the substrate of step 1: Octanoyl-[acp] => [Glycine cleavage system H]-N6-octanoyl-L-lysine. Octanoyl-[acp] + Glycine cleavage system H <=> [Glycine cleavage system H]-N6-octanoyl-L-lysine + Acyl-carrier protein (R12428, EC 2.3.1.181). Catalysed by lipoyl(octanoyl) transferase: lipB.
Step 4: [Glycine cleavage system H]-N6-octanoyl-L-lysine => Dihydrolipoylprotein. [Glycine cleavage system H]-N6-octanoyl-L-lysine + [Fe-S] cluster scaffold protein carrying a [4Fe-4S]2+ cluster + 2 S-Adenosyl-L-methionine + 2 Reduced [2Fe-2S] ferredoxin + 8 H+ <=> Dihydrolipoylprotein + [Fe-S] cluster scaffold protein + 2 Hydrogen sulfide + 4 Fe2+ + 2 L-Methionine + 2 5'-Deoxyadenosine + 2 Oxidized [2Fe-2S] ferredoxin (R12424, EC 2.8.1.8). Catalysed by lipoyl synthase: lipA.

Reaction sequence 7:
Step 1: L-Glutamate => gamma-L-Glutamyl-L-cysteine. ATP + L-Glutamate + L-Cysteine <=> ADP + Orthophosphate + gamma-L-Glutamyl-L-cysteine (R00894, EC 6.3.2.2). Catalysed by glutamate---cysteine ligase: gshA (BZ13_1485).
Step 2: gamma-L-Glutamyl-L-cysteine => Glutathione. ATP + gamma-L-Glutamyl-L-cysteine + Glycine <=> ADP + Orthophosphate + Glutathione (R00497, EC 6.3.2.3). Catalysed by glutathione synthase: gshB (BZ13_173).

Reaction sequence 8 (genes listed for only part of it):
Step 1: L-Glutamate => L-Glutamyl-tRNA(Glu). tRNA(Glu) + L-Glutamate + ATP <=> L-Glutamyl-tRNA(Glu) + Diphosphate + AMP (R05578, EC 6.1.1.17). Catalysed by glutamyl-tRNA synthetase: gltX (BZ13_1422).
Step 2: L-Glutamyl-tRNA(Glu) => (S)-4-Amino-5-oxopentanoate. L-Glutamyl-tRNA(Glu) + NADPH + H+ <=> (S)-4-Amino-5-oxopentanoate + tRNA(Glu) + NADP+ (R04109, EC 1.2.1.70). Catalysed by glutamyl-tRNA reductase: hemA (BZ13_956).
Step 3: (S)-4-Amino-5-oxopentanoate => 5-Aminolevulinate. 5-Aminolevulinate <=> (S)-4-Amino-5-oxopentanoate (R02272, EC 5.4.3.8). Catalysed by glutamate-1-semialdehyde 2,1-aminomutase: hemL (BZ13_174).
Step 4: 5-Aminolevulinate => Porphobilinogen. 2 5-Aminolevulinate <=> Porphobilinogen + 2 H2O (R00036, EC 4.2.1.24). Catalysed by porphobilinogen synthase: BZ13_1786.
Step 5: Porphobilinogen => Hydroxymethylbilane. 4 Porphobilinogen + H2O <=> Hydroxymethylbilane + 4 Ammonia (R00084, EC 2.5.1.61). Catalysed by hydroxymethylbilane synthase: hemC (BZ13_1336).
Step 6: Hydroxymethylbilane => Uroporphyrinogen III. Hydroxymethylbilane <=> Uroporphyrinogen III + H2O (R03165, EC 4.2.1.75). Catalysed by uroporphyrinogen-III synthase: BZ13_687.
Step 7: Uroporphyrinogen III => Coproporphyrinogen III. Uroporphyrinogen III <=> Coproporphyrinogen III + 4 CO2 (R03197, EC 4.1.1.37). Catalysed by uroporphyrinogen decarboxylase: hemE (BZ13_1086).
Step 8: Coproporphyrinogen III => Protoporphyrinogen IX. Coproporphyrinogen III + Oxygen <=> Protoporphyrinogen IX + 2 CO2 + 2 H2O (R03220, EC 1.3.3.3). Catalysed by coproporphyrinogen III oxidase: BZ13_160.
Step 9: Protoporphyrinogen IX => Protoporphyrin. Reaction R03222 or R09489 or R12605. No gene is listed for this step.
Step 10: Protoporphyrin => Heme. Protoporphyrin + Fe2+ <=> Heme + 2 H+ (R00310, EC 4.98.1.1). Catalysed by protoporphyrin/coproporphyrin ferrochelatase: hemH (BZ13_113).

Reaction sequence 9 (genes listed for only part of it):
Step 1: GTP => 2,5-Diamino-6-(5-phospho-D-ribosylamino)pyrimidin-4(3H)-one. GTP + 4 H2O <=> Formate + 2,5-Diamino-6-(5-phospho-D-ribosylamino)pyrimidin-4(3H)-one + 2 Orthophosphate (R00425, EC 3.5.4.25). Catalysed by 3,4-dihydroxy 2-butanone 4-phosphate synthase / GTP cyclohydrolase II: ribB (BZ13_1311).
Step 2: 2,5-Diamino-6-(5-phospho-D-ribosylamino)pyrimidin-4(3H)-one => 5-Amino-6-(5'-phosphoribosylamino)uracil. 2,5-Diamino-6-(5-phospho-D-ribosylamino)pyrimidin-4(3H)-one + H2O <=> 5-Amino-6-(5'-phosphoribosylamino)uracil + Ammonia (R03459, EC 3.5.4.26). Catalysed by diaminohydroxyphosphoribosylaminopyrimidine deaminase / 5-amino-6-(5-phosphoribosylamino)uracil reductase: ribD (BZ13_1313).
Step 3: 5-Amino-6-(5'-phosphoribosylamino)uracil => 5-Amino-6-(5'-phospho-D-ribitylamino)uracil. 5-Amino-6-(5'-phospho-D-ribitylamino)uracil + NADP+ <=> 5-Amino-6-(5'-phosphoribosylamino)uracil + NADPH + H+ (R03458, EC 1.1.1.193). Catalysed by diaminohydroxyphosphoribosylaminopyrimidine deaminase / 5-amino-6-(5-phosphoribosylamino)uracil reductase: ribD.
Step 4: 5-Amino-6-(5'-phospho-D-ribitylamino)uracil => 5-Amino-6-(1-D-ribitylamino)uracil. Reaction R07280. No gene is listed for this step.
Step 5: New starting compound: D-Ribulose 5-phosphate => L-3,4-Dihydroxybutan-2-one 4-phosphate. D-Ribulose 5-phosphate <=> L-3,4-Dihydroxybutan-2-one 4-phosphate + Formate (R07281, EC 4.1.99.12). Catalysed by 3,4-dihydroxy 2-butanone 4-phosphate synthase / GTP cyclohydrolase II: ribB.
Step 6: 5-Amino-6-(1-D-ribitylamino)uracil + L-3,4-Dihydroxybutan-2-one 4-phosphate => 6,7-Dimethyl-8-(D-ribityl)lumazine. 5-Amino-6-(1-D-ribitylamino)uracil + L-3,4-Dihydroxybutan-2-one 4-phosphate <=> 6,7-Dimethyl-8-(D-ribityl)lumazine + 2 H2O + Orthophosphate (R04457, EC 2.5.1.78). Catalysed by 6,7-dimethyl-8-ribityllumazine synthase: ribH (BZ13_1310).
Step 7: 6,7-Dimethyl-8-(D-ribityl)lumazine => Riboflavin. 2 6,7-Dimethyl-8-(D-ribityl)lumazine <=> Riboflavin + 5-Amino-6-(1-D-ribitylamino)uracil (R00066, EC 2.5.1.9). Catalysed by riboflavin synthase: ribE (BZ13_1312).
Step 8: Riboflavin => FMN. ATP + Riboflavin <=> ADP + FMN (R00549, EC 2.7.1.26). Catalysed by riboflavin kinase / FMN adenylyltransferase: ribF (BZ13_1658).
Step 9: FMN => FAD. ATP + FMN <=> Diphosphate + FAD (R00161, EC 2.7.7.2). Catalysed by riboflavin kinase / FMN adenylyltransferase: ribF.

Reaction sequence 10 (genes listed for only part of it):
Step 1: Chorismate <=> 4-Hydroxybenzoate. 4-Hydroxybenzoate + Pyruvate <=> Chorismate (R01302, EC 4.1.3.40). Catalysed by chorismate lyase: BZ13_1602.
Step 2: 4-Hydroxybenzoate + all-trans-Polyprenyl diphosphate => 4-Hydroxy-3-polyprenylbenzoate. all-trans-Polyprenyl diphosphate + 4-Hydroxybenzoate <=> 4-Hydroxy-3-polyprenylbenzoate + Diphosphate (R05000, EC 2.5.1.39). Catalysed by 4-hydroxybenzoate polyprenyltransferase: ubiA (BZ13_1601).
Step 3: 4-Hydroxy-3-polyprenylbenzoate => 2-Polyprenylphenol. Reaction R04985. No gene is listed for this step.
Step 4: 2-Polyprenylphenol => 2-Polyprenyl-6-hydroxyphenol. 2-Polyprenylphenol + NADPH + H+ + Oxygen <=> 2-Polyprenyl-6-hydroxyphenol + NADP+ + H2O (R08768, EC 1.14.13.240). Catalysed by 2-polyprenylphenol 6-hydroxylase: BZ13_541.
Step 5: 2-Polyprenyl-6-hydroxyphenol => 2-Polyprenyl-6-methoxyphenol. 2-Polyprenyl-6-hydroxyphenol + S-Adenosyl-L-methionine <=> 2-Polyprenyl-6-methoxyphenol + S-Adenosyl-L-homocysteine (R08769, EC 2.1.1.222). Catalysed by 2-polyprenyl-6-hydroxyphenyl methylase / 3-demethylubiquinone-9 3-methyltransferase: ubiG (BZ13_1526).
Step 6: 2-Polyprenyl-6-methoxyphenol => 2-Methoxy-6-all-trans-polyprenyl-1,4-benzoquinol. 2-Polyprenyl-6-methoxyphenol + Oxygen <=> 2-Methoxy-6-all-trans-polyprenyl-1,4-benzoquinol + H2O (R12658, EC 1.14.13.-). Catalysed by 2-octaprenyl-6-methoxyphenol hydroxylase: BZ13_542.
Step 7: 2-Methoxy-6-all-trans-polyprenyl-1,4-benzoquinol => 5-Methoxy-2-methyl-3-(all-trans-polyprenyl)benzene-1,4-diol. S-Adenosyl-L-methionine + 2-Methoxy-6-all-trans-polyprenyl-1,4-benzoquinol <=> S-Adenosyl-L-homocysteine + 5-Methoxy-2-methyl-3-(all-trans-polyprenyl)benzene-1,4-diol (R09737, EC 2.1.1.201). Catalysed by demethylmenaquinone methyltransferase / 2-methoxy-6-polyprenyl-1,4-benzoquinol methylase: BZ13_1672.
Step 8: 5-Methoxy-2-methyl-3-(all-trans-polyprenyl)benzene-1,4-diol => 3-Demethylubiquinol. 5-Methoxy-2-methyl-3-(all-trans-polyprenyl)benzene-1,4-diol + Reduced acceptor + Oxygen <=> 3-Demethylubiquinol + Acceptor + H2O (R12067, EC 1.14.99.60). Catalysed by 3-demethoxyubiquinol 3-hydroxylase: BZ13_368.
Step 9: 3-Demethylubiquinol => Ubiquinol. S-Adenosyl-L-methionine + 3-Demethylubiquinol <=> S-Adenosyl-L-homocysteine + Ubiquinol (R12657, EC 2.1.1.64). Catalysed by 2-polyprenyl-6-hydroxyphenyl methylase / 3-demethylubiquinone-9 3-methyltransferase: ubiG.

Reaction sequence 11 (genes listed for only part of it):
Step 1: GTP => 2,5-Diamino-6-(5-phospho-D-ribosylamino)pyrimidin-4(3H)-one. Reaction R00425 (ribB), as in step 1 of reaction sequence 9.
Step 2: 2,5-Diamino-6-(5-phospho-D-ribosylamino)pyrimidin-4(3H)-one => Dihydroneopterin phosphate. Reaction R11072. No gene is listed for this step.
Step 3: Dihydroneopterin phosphate => 7,8-Dihydroneopterin. Reaction R04621. No gene is listed for this step.
Step 4: 7,8-Dihydroneopterin => 6-(Hydroxymethyl)-7,8-dihydropterin. 7,8-Dihydroneopterin <=> Glycolaldehyde + 6-(Hydroxymethyl)-7,8-dihydropterin (R03504, EC 4.1.2.25). Catalysed by 7,8-dihydroneopterin aldolase/epimerase/oxygenase: BZ13_194.
Step 5: 6-(Hydroxymethyl)-7,8-dihydropterin => 6-Hydroxymethyl-7,8-dihydropterin diphosphate. ATP + 6-(Hydroxymethyl)-7,8-dihydropterin <=> AMP + 6-Hydroxymethyl-7,8-dihydropterin diphosphate (R03503, EC 2.7.6.3). Catalysed by 2-amino-4-hydroxy-6-hydroxymethyldihydropteridine diphosphokinase / dihydropteroate synthase: folK (BZ13_193).
Step 6: From the product of step 4: 6-(Hydroxymethyl)-7,8-dihydropterin => Dihydropteroate. 6-(Hydroxymethyl)-7,8-dihydropterin + 4-Aminobenzoate <=> Dihydropteroate + H2O (R03066, EC 2.5.1.15). Catalysed by 2-amino-4-hydroxy-6-hydroxymethyldihydropteridine diphosphokinase / dihydropteroate synthase: folK.
Step 7: From the product of step 5: 6-Hydroxymethyl-7,8-dihydropterin diphosphate => Dihydropteroate. 6-Hydroxymethyl-7,8-dihydropterin diphosphate + 4-Aminobenzoate <=> Diphosphate + Dihydropteroate (R03067, EC 2.5.1.15). Catalysed by 2-amino-4-hydroxy-6-hydroxymethyldihydropteridine diphosphokinase / dihydropteroate synthase: folK.
Step 8: Dihydropteroate => Dihydrofolate. ATP + Dihydropteroate + L-Glutamate <=> ADP + Orthophosphate + Dihydrofolate (R02237, EC 6.3.2.12, 6.3.2.17). Catalysed by dihydrofolate synthase / folylpolyglutamate synthase: folC (BZ13_1481).
Step 9: Dihydrofolate <=> Tetrahydrofolate. Tetrahydrofolate + NAD+ <=> Dihydrofolate + NADH + H+ (R00936, EC 1.5.1.3). Catalysed by dihydrofolate reductase: dfrA (BZ13_1425). Alternatively: Tetrahydrofolate + NADP+ <=> Dihydrofolate + NADPH + H+ (R00939, EC 1.5.1.3). Catalysed by dihydrofolate reductase: dfrA.

Reaction sequence 12:
Step 1: L-Glutamine => Carbamoyl phosphate. 2 ATP + L-Glutamine + HCO3- + H2O <=> 2 ADP + Orthophosphate + L-Glutamate + Carbamoyl phosphate (R00575, EC 6.3.5.5). Catalysed by carbamoyl-phosphate synthase large subunit: carB (BZ13_1238); carbamoyl-phosphate synthase small subunit: carA (BZ13_1239).
Step 2: Carbamoyl phosphate => N-Carbamoyl-L-aspartate. Carbamoyl phosphate + L-Aspartate <=> Orthophosphate + N-Carbamoyl-L-aspartate (R01397, EC 2.1.3.2). Catalysed by aspartate carbamoyltransferase catalytic subunit: pyrB (BZ13_1237).
Step 3: N-Carbamoyl-L-aspartate => (S)-Dihydroorotate. (S)-Dihydroorotate + H2O <=> N-Carbamoyl-L-aspartate (R01993, EC 3.5.2.3). Catalysed by dihydroorotase: BZ13_1243.
Step 4: (S)-Dihydroorotate => Orotate. (S)-Dihydroorotate + Quinone <=> Orotate + Hydroquinone (R01868, EC 1.3.5.2). Catalysed by dihydroorotate dehydrogenase: BZ13_1251.
Step 5: Orotate + 5-Phospho-alpha-D-ribose 1-diphosphate => Orotidine 5'-phosphate. Orotidine 5'-phosphate + Diphosphate <=> Orotate + 5-Phospho-alpha-D-ribose 1-diphosphate (R01870, EC 2.4.2.10). Catalysed by orotate phosphoribosyltransferase: pyrE (BZ13_1765).
Step 6: Orotidine 5'-phosphate => UMP. Orotidine 5'-phosphate <=> UMP + CO2 (R00965, EC 4.1.1.23). Catalysed by orotidine-5'-phosphate decarboxylase: pyrF (BZ13_1250).

Reaction sequence 13 (genes listed for only part of it):
Step 1: L-Aspartate => Iminoaspartate. L-Aspartate + Oxygen <=> Iminoaspartate + Hydrogen peroxide (R00481, EC 1.4.3.16). Catalysed by L-aspartate oxidase: nadB (BZ13_155).
Step 2: Iminoaspartate => Quinolinate. Quinolinate + 2 H2O + Orthophosphate <=> Iminoaspartate + Glycerone phosphate (R04292, EC 2.5.1.72). Catalysed by quinolinate synthase: nadA (BZ13_153).
Step 3: Quinolinate => Nicotinate D-ribonucleotide. Nicotinate D-ribonucleotide + Diphosphate + CO2 <=> Quinolinate + 5-Phospho-alpha-D-ribose 1-diphosphate (R03348, EC 2.4.2.19). Catalysed by nicotinate-nucleotide pyrophosphorylase (carboxylating): nadC (BZ13_154).
Step 4: Nicotinate D-ribonucleotide => Deamino-NAD+. Reaction R03005. No gene is listed for this step.
Step 5: Deamino-NAD+ => NAD+. ATP + Deamino-NAD+ + Ammonia <=> AMP + Diphosphate + NAD+ (R00189, EC 6.3.1.5). Catalysed by NAD+ synthase: nadE (BZ13_584).

Reaction sequence 14 (genes listed for only part of it):
Step 1: L-Valine <=> 3-Methyl-2-oxobutanoic acid. L-Valine + 2-Oxoglutarate <=> 3-Methyl-2-oxobutanoic acid + L-Glutamate (R01214, EC 2.6.1.42). Catalysed by branched-chain amino acid aminotransferase: ilvE (BZ13_1263).
Step 2: 3-Methyl-2-oxobutanoic acid => 2-Dehydropantoate. 5,10-Methylenetetrahydrofolate + 3-Methyl-2-oxobutanoic acid + H2O <=> Tetrahydrofolate + 2-Dehydropantoate (R01226, EC 2.1.2.11). Catalysed by 3-methyl-2-oxobutanoate hydroxymethyltransferase: panB (BZ13_662).
Step 3: 2-Dehydropantoate => (R)-Pantoate. Reaction R02472. No gene is listed for this step.
Step 4: New starting compound: L-Aspartate => beta-Alanine. L-Aspartate <=> beta-Alanine + CO2 (R00489, EC 4.1.1.11). Catalysed by aspartate 1-decarboxylase: panD (BZ13_664).
Step 5: (R)-Pantoate + beta-Alanine => Pantothenate. ATP + (R)-Pantoate + beta-Alanine <=> AMP + Diphosphate + Pantothenate (R02473, EC 6.3.2.1). Catalysed by pantoate--beta-alanine ligase: panC (BZ13_663).

Reaction sequence 15 (genes listed for only part of it):
Step 1: Tetrahydrofolate => 5,10-Methylenetetrahydrofolate. 5,10-Methylenetetrahydrofolate + Glycine + H2O <=> Tetrahydrofolate + L-Serine (R00945, EC 2.1.2.1). Catalysed by glycine hydroxymethyltransferase: BZ13_563.
Step 2: 5,10-Methylenetetrahydrofolate <=> 5,10-Methenyltetrahydrofolate. 5,10-Methylenetetrahydrofolate + NADP+ <=> 5,10-Methenyltetrahydrofolate + NADPH (R01220, EC 1.5.1.5). Catalysed by methylenetetrahydrofolate dehydrogenase (NADP+) / methenyltetrahydrofolate cyclohydrolase: folD (BZ13_1634).
Step 3: 5,10-Methenyltetrahydrofolate <=> 10-Formyltetrahydrofolate. 5,10-Methenyltetrahydrofolate + H2O <=> 10-Formyltetrahydrofolate + H+ (R01655, EC 3.5.4.9). Catalysed by methylenetetrahydrofolate dehydrogenase (NADP+) / methenyltetrahydrofolate cyclohydrolase: folD.
Step 4: 10-Formyltetrahydrofolate => Tetrahydrofolate. Reaction R00943. No gene is listed for this step.

Further reactions:
  Demethylmenaquinol => Menaquinol. Demethylmenaquinol + S-Adenosyl-L-methionine <=> Menaquinol + S-Adenosyl-L-homocysteine (R09736, EC 2.1.1.163). Catalysed by demethylmenaquinone methyltransferase / 2-methoxy-6-polyprenyl-1,4-benzoquinol methylase: BZ13_1672.
  Coproporphyrin III => Fe-coproporphyrin III. Fe-coproporphyrin III + 2 H+ <=> Coproporphyrin III + Fe2+ (R11329, EC 4.99.1.9). Catalysed by protoporphyrin/coproporphyrin ferrochelatase: hemH.
  D-Fructose 6-phosphate => D-Mannose 6-phosphate. D-Mannose 6-phosphate <=> D-Fructose 6-phosphate (R00772, EC 5.3.1.8). Catalysed by mannose-6-phosphate isomerase: BZ13_1626.
  D-Glucose 1-phosphate => UDP-glucose. UTP + D-Glucose 1-phosphate <=> Diphosphate + UDP-glucose (R00289, EC 2.7.7.9). Catalysed by UTP--glucose-1-phosphate uridylyltransferase: galU (BZ13_121).
  2-Oxo-3-hydroxy-4-phosphobutanoate <=> O-Phospho-4-hydroxy-L-threonine. O-Phospho-4-hydroxy-L-threonine + 2-Oxoglutarate <=> 2-Oxo-3-hydroxy-4-phosphobutanoate + L-Glutamate (R05085, EC 2.6.1.52). Catalysed by phosphoserine aminotransferase: BZ13_159.
  Thiamine => Thiamin diphosphate. ATP + Thiamine <=> AMP + Thiamin diphosphate (R00619, EC 2.7.6.2). Catalysed by thiamine pyrophosphokinase: BZ13_1916.
  6-Amino-6-deoxyfutalosine => Dehypoxanthine futalosine. 6-Amino-6-deoxyfutalosine + H2O <=> Dehypoxanthine futalosine + Adenine (R10668, EC 3.2.2.30). Catalysed by adenosylhomocysteine/aminodeoxyfutalosine nucleosidase: mtnN (BZ13_1707).
  8-Amino-7-(carboxyamino)nonanoate => Dethiobiotin. 8-Amino-7-(carboxyamino)nonanoate + ATP <=> Dethiobiotin + ADP + Orthophosphate (R12934, EC 6.3.3.3). Catalysed by dethiobiotin synthetase: bioD.
  Fe-coproporphyrin III => Heme. Fe-coproporphyrin III + 2 S-Adenosyl-L-methionine <=> Heme + 2 CO2 + 2 5'-Deoxyadenosine + 2 L-Methionine (R12002, EC 1.3.98.6). Catalysed by AdoMet-dependent heme synthase: BZ13_338.
  D-Ribose 5-phosphate + D-Glyceraldehyde 3-phosphate + L-Glutamine => Pyridoxal phosphate. D-Ribose 5-phosphate + D-Glyceraldehyde 3-phosphate + L-Glutamine <=> Pyridoxal phosphate + L-Glutamate + 3 H2O + Orthophosphate (R10089, EC 4.3.3.6). Catalysed by pyridoxal 5'-phosphate synthase pdxS subunit: BZ13_1835; pyridoxal 5'-phosphate synthase pdxT subunit: pdxT (BZ13_1836).
  Chorismate => 4-Amino-4-deoxychorismate. Chorismate + L-Glutamine <=> 4-Amino-4-deoxychorismate + L-Glutamate (R01716, EC 2.6.1.85). Catalysed by para-aminobenzoate synthetase / 4-amino-4-deoxychorismate lyase: pabB (BZ13_196).
  4-Amino-4-deoxychorismate => 4-Aminobenzoate. 4-Amino-4-deoxychorismate <=> 4-Aminobenzoate + Pyruvate (R05553, EC 4.1.3.38). Catalysed by para-aminobenzoate synthetase / 4-amino-4-deoxychorismate lyase: pabB.
  Phylloquinone => Phylloquinol. Phylloquinone + NADH + H+ <=> Phylloquinol + NAD+ (R03816, EC 1.6.5.2). Catalysed by NAD(P)H dehydrogenase (quinone): wrbA (BZ13_1387).
  GTP => 7,8-Dihydroneopterin 3'-triphosphate. GTP + H2O <=> 7,8-Dihydroneopterin 3'-triphosphate + Formate (R00424, EC 3.5.4.16). Catalysed by GTP cyclohydrolase IA: BZ13_204.
  Menaquinone => Menaquinol. Menaquinone + H+ + NADH <=> Menaquinol + NAD+ (R02964, EC 1.6.5.2). Catalysed by NAD(P)H dehydrogenase (quinone): wrbA.
  NAD+ => NADP+. ATP + NAD+ <=> ADP + NADP+ (R00104, EC 2.7.1.23). Catalysed by NAD+ kinase: BZ13_715.
  Dihydrofolate <=> Folate. Dihydrofolate + NAD+ <=> Folate + NADH + H+ (R02235, EC 1.5.1.3). Catalysed by dihydrofolate reductase: dfrA.
  Folate => Tetrahydrofolate. Tetrahydrofolate + 2 NAD+ <=> Folate + 2 NADH + 2 H+ (R00937, EC 1.5.1.3). Catalysed by dihydrofolate reductase: dfrA.
  Tetrahydrofolate <=> THF-L-glutamate. ATP + Tetrahydrofolate + L-Glutamate <=> ADP + Orthophosphate + THF-L-glutamate (R00942, EC 6.3.2.17). Catalysed by dihydrofolate synthase / folylpolyglutamate synthase: folC.
  Folate => Tetrahydrofolate. Tetrahydrofolate + 2 NADP+ <=> Folate + 2 NADPH + 2 H+ (R00940, EC 1.5.1.3). Catalysed by dihydrofolate reductase: dfrA.
  Dihydrofolate <=> Folate. Dihydrofolate + NADP+ <=> Folate + NADPH + H+ (R02236, EC 1.5.1.3). Catalysed by dihydrofolate reductase: dfrA.
  Enzyme N6-(dihydrolipoyl)lysine <=> Enzyme N6-(lipoyl)lysine. Enzyme N6-(dihydrolipoyl)lysine + NAD+ <=> Enzyme N6-(lipoyl)lysine + NADH + H+ (R07618, EC 1.8.1.4). Catalysed by dihydrolipoyl dehydrogenase: lpdA (BZ13_819).
  beta-Carotene => Retinal. beta-Carotene + Oxygen <=> 2 Retinal (R00032, EC 1.13.11.63). Catalysed by beta-carotene 15,15'-dioxygenase: BZ13_1936.
  Pyridoxal <=> Pyridoxal phosphate. ATP + Pyridoxal <=> ADP + Pyridoxal phosphate (R00174, EC 2.7.1.35). Catalysed by pyridoxine kinase: BZ13_1397.
  L-Methionine => S-Adenosyl-L-methionine. Orthophosphate + Diphosphate + S-Adenosyl-L-methionine <=> ATP + L-Methionine + H2O (R00177, EC 2.5.1.6). Catalysed by S-adenosylmethionine synthetase: metK (BZ13_979).
  Pyridoxine <=> Pyridoxine phosphate. ATP + Pyridoxine <=> ADP + Pyridoxine phosphate (R01909, EC 2.7.1.35). Catalysed by pyridoxine kinase: BZ13_1397.
  L-Cysteine => [Enzyme]-S-sulfanylcysteine. [Enzyme]-cysteine + L-Cysteine <=> [Enzyme]-S-sulfanylcysteine + L-Alanine (R07460, EC 2.8.1.7). Catalysed by cysteine desulfurase: BZ13_550.
  Octanoic acid => [Lipoyl-carrier protein E2]-N6-octanoyl-L-lysine. ATP + Octanoic acid + Lipoyl-carrier protein E2 <=> [Lipoyl-carrier protein E2]-N6-octanoyl-L-lysine + AMP + Diphosphate (R12429, EC 6.3.1.20). Catalysed by lipoate---protein ligase: BZ13_396.
  7,8-Dihydrobiopterin => Tetrahydrobiopterin. Tetrahydrobiopterin + NADP+ <=> 7,8-Dihydrobiopterin + NADPH + H+ (R11765, EC 1.5.1.3). Catalysed by dihydrofolate reductase: dfrA.
  THF-polyglutamate <=> THF-polyglutamate. ATP + THF-polyglutamate(n) + L-Glutamate <=> ADP + Orthophosphate + THF-polyglutamate(n+1) (R04241, EC 6.3.2.17). Catalysed by dihydrofolate synthase / folylpolyglutamate synthase: folC.

This pathway is Biosynthesis of cofactors - Francisella philomiragia subsp. philomiragia ATCC 25015 O#319L.
KEGG pathway fpt01240
Class: Pathway map

Modules complete in this genome:
  Adenine ribonucleotide biosynthesis, IMP => ADP,ATP (M00049)
  Pyrimidine ribonucleotide biosynthesis, UMP => UDP/UTP,CDP/CTP (M00052)
  Glutathione biosynthesis, glutamate => glutathione (M00118)
  Coenzyme A biosynthesis, pantothenate => CoA (M00120)
  Biotin biosynthesis, pimeloyl-ACP/CoA => biotin (M00123)
  Pimeloyl-ACP biosynthesis, BioC-BioH pathway, malonyl-ACP => pimeloyl-ACP (M00572)
  Lipoic acid biosynthesis, plants and bacteria, octanoyl-ACP => dihydrolipoyl-E2/H (M00881)
  Pyridoxal phosphate biosynthesis, R5P + glyceraldehyde-3P + glutamine => pyridoxal-P (M00916)
